Cardiolipin Biosynthesis CL(i-15:0/i-16:0/i-16:0/i-19:0) (SMP0448987)

Organism: Homo sapiens
Category: Metabolite Pathway / Metabolic

Summary
Cardiolipin (CL) is an important component of the inner mitochondrial membrane where it constitutes about 20% of the total lipid composition. It is essential for the optimal function of numerous enzymes that are involved in mitochondrial energy metabolism (Wikipedia). Cardiolipin biosynthesis occurs mainly in the mitochondria, but there also exists an alternative synthesis route for CDP-diacylglycerol that takes place in the endoplasmic reticulum. This second route may supplement this pathway. All membrane-localized enzymes are coloured dark green in the image. First, dihydroxyacetone phosphate (or glycerone phosphate) from glycolysis is used by the cytosolic enzyme glycerol-3-phosphate dehydrogenase [NAD(+)] to synthesize sn-glycerol 3-phosphate. Second, the mitochondrial outer membrane enzyme glycerol-3-phosphate acyltransferase esterifies an acyl-group to the sn-1 position of sn-glycerol 3-phosphate to form 1-acyl-sn-glycerol 3-phosphate (lysophosphatidic acid or LPA). Third, the enzyme 1-acyl-sn-glycerol-3-phosphate acyltransferase converts LPA into phosphatidic acid (PA or 1,2-diacyl-sn-glycerol 3-phosphate) by esterifying an acyl-group to the sn-2 position of the glycerol backbone. PA is then transferred to the inner mitochondrial membrane to continue cardiolipin synthesis. Fourth, magnesium-dependent phosphatidate cytidylyltransferase catalyzes the conversion of PA into CDP-diacylglycerol. Fifth, CDP-diacylglycerol--glycerol-3-phosphate 3-phosphatidyltransferase synthesizes phosphatidylglycerophosphate (PGP). Sixth, phosphatidylglycerophosphatase and protein-tyrosine phosphatase dephosphorylates PGP to form phosphatidylglycerol (PG). Last, cardiolipin synthase catalyzes the synthesis of cardiolipin by transferring a phosphatidyl group from a second CDP-diacylglycerol to PG. It requires a divalent metal cation cofactor.

References
PMID 16678169, PMID 21173190, PMID 22409430, PMID 18238778, PMID 24549054, PMID 7772607, PMID 14702039, PMID 17974005